reduced_model_S35 (LewisLabUCSD/iCHO3K): VALINE, LEUCINE, AND ISOLEUCINE METABOLISM
Organism: an organism or community that the file does not name
30 reactions and 39 genes.

1. isoleucine transaminase (ILETA), EC 2.6.1.42
   2-oxoglutarate + l-isoleucine <=> l-glutamate(1-) + (s)-3-methyl-2-oxopentanoate  (cytosol)
   Genes: Bcat1

2. leucine transaminase (LEUTA), EC 2.6.1.42, 2.6.1.6, 2.6.1.67
   2-oxoglutarate + l-leucine <=> l-glutamate(1-) + 4-methyl-2-oxopentanoate  (cytosol)
   Genes: Bcat1

3. valine transaminase (VALTA), EC 2.6.1.42, 2.6.1.6
   2-oxoglutarate + l-valine <=> l-glutamate(1-) + 3-methyl-2-oxobutanoate  (cytosol)
   Genes: Bcat1

4. 2-oxoisovalerate dehydrogenase (acylating; 4-methyl-2-oxopentaoate), mitochondrial (OIVD1m), EC 1.2.1, 1.2.1.25
   coenzyme a + nicotinamide adenine dinucleotide + 4-methyl-2-oxopentanoate => nicotinamide adenine dinucleotide - reduced + co2 + isovaleryl-coa  (mitochondrion)
   Genes: (LOC100759869 and Bckdhb and Bckdha and Dld) or (Bckdha and Bckdhb and LOC100759869 and LOC100774281)

5. acyl-CoA dehydrogenase (isovaleryl-CoA), mitochondrial (ACOAD8m), EC 1.3.8.4, 1.3.8.7, 1.3.99.10
   flavin adenine dinucleotide oxidized + isovaleryl-coa => flavin adenine dinucleotide reduced + 3-methylbut-2-enoyl-coa  (mitochondrion)
   Genes: Ivd

6. methylcrotonoyl-CoA carboxylase, mitochondrial (MCCCrm), EC 6.4.1.4
   atp c10h12n5o13p3 + bicarbonate + 3-methylbut-2-enoyl-coa => proton + adp c10h12n5o10p2 + phosphate + 3-methylglutaconyl-coa  (mitochondrion)
   Genes: Mccc1 and Mccc2

7. methylglutaconyl-CoA hydratase (reversible), mitochondrial (MGCHrm), EC 4.2.1.18
   h2o + 3-methylglutaconyl-coa <=> hydroxymethylglutaryl coa c27h39n7o20p3s  (mitochondrion)
   Genes: Auh

8. 3-Methylbutanoyl Coenzyme A: (Acceptor) 2, 3-Oxidoreductase Valine, Leucine And Isoleucine Degradation (r0655)
   ubiquinone-10 + isovaleryl-coa <=> ubiquinol-10 + 3-methylbut-2-enoyl-coa  (mitochondrion)
   Genes: Acadm or Ivd

9. 2-oxoisovalerate dehydrogenase (acylating; 3-methyl-2-oxobutanoate), mitochondrial (OIVD2m), EC 1.2.1.25
   coenzyme a + nicotinamide adenine dinucleotide + 3-methyl-2-oxobutanoate => nicotinamide adenine dinucleotide - reduced + co2 + isobutyryl-coa  (mitochondrion)
   Genes: (LOC100759869 and Bckdhb and Bckdha and Dld) or (Bckdha and Bckdhb and LOC100759869 and LOC100774281)

10. acyl-CoA dehydrogenase (isobutyryl-CoA), mitochondrial (ACOAD9m), EC 1.3.8, 1.3.99.3
   flavin adenine dinucleotide oxidized + isobutyryl-coa => flavin adenine dinucleotide reduced + 2-methylprop-2-enoyl-coa  (mitochondrion)
   Genes: Acadsb

11. 3-hydroxyacyl-CoA dehydratase (3-hydroxyisobutyryl-CoA) (mitochondria) (ECOAH12m), EC 4.2.1.17
   h2o + 2-methylprop-2-enoyl-coa <=> (s)-3-hydroxyisobutyryl-coa  (mitochondrion)
   Genes: Echs1 or (Hadha and Hadhb) or Ehhadh

12. 3-hydroxyisobutyryl-CoA hydrolase, mitochondrial (3HBCOAHLm), EC 3.1.2.4
   h2o + (s)-3-hydroxyisobutyryl-coa => coenzyme a + proton + 3-hydroxy-2-methylpropanoate  (mitochondrion)
   Genes: Hibch

13. 3-hydroxyisobutyrate dehydrogenase, mitochondrial (HIBDm), EC 1.1.1.31
   nicotinamide adenine dinucleotide + 3-hydroxy-2-methylpropanoate <=> proton + nicotinamide adenine dinucleotide - reduced + 2-methyl-3-oxopropanoate  (mitochondrion)
   Genes: Hibadh

14. malonate-semialdehyde dehydrogenase (acetylating), mitochondrial (MMTSADm), EC 1.2.1.18
   coenzyme a + nicotinamide adenine dinucleotide + 2-methyl-3-oxopropanoate => proton + nicotinamide adenine dinucleotide - reduced + (r)-methylmalonyl-coa(5-)  (mitochondrion)
   Genes: Aldh6a1

15. methylmalonyl-CoA epimerase/racemase (MMEm), EC 5.1.99.1
   (r)-methylmalonyl-coa(5-) <=> (s)-methylmalonyl-coa(5-)  (mitochondrion)
   Genes: Mcee

16. Methylmalonyl-CoA decarboxylase, mitochondrial (MMCDm), EC 4.1.1.41, 4.1.1.9
   proton + (s)-methylmalonyl-coa(5-) => co2 + propanoyl-coa  (mitochondrion)
   Genes: Mlycd

17. acetyl-CoA C-acetyltransferase, mitochondrial (ACACT10m), EC 2.3.1.16, 2.3.1.9
   coenzyme a + 2-methyl-3-acetoacetyl-coa <=> acetyl-coa + propanoyl-coa  (mitochondrion)
   Genes: Acat1

18. Propionyl-CoA carboxylase, mitochondrial (PPCOACm), EC 6.4.1.3
   atp c10h12n5o13p3 + bicarbonate + propanoyl-coa => proton + adp c10h12n5o10p2 + phosphate + (s)-methylmalonyl-coa(5-)  (mitochondrion)
   Genes: Pccb and Pcca

19. (S)-Methylmalonyl-CoA hydrolase (r0571), EC 3.1.2.17
   h2o + (s)-methylmalonyl-coa(5-) => coenzyme a + proton + methylmalonate  (mitochondrion)
   Genes: Acsf3 or Acsf2

20. (S)-Methylmalonate semialdehyde:NAD+ oxidoreductase, mitochondrial (r0643), EC 1.2.1.3
   h2o + nicotinamide adenine dinucleotide + 2-methyl-3-oxopropanoate <=> 2 proton + nicotinamide adenine dinucleotide - reduced + methylmalonate  (mitochondrion)
   Genes: Aldh7a1 or Aldh2 or LOC100757658 or Aldh9a1 or Aldh1b1

21. methylmalonyl-CoA mutase (MMMm), EC 5.4.99.2
   (r)-methylmalonyl-coa(5-) <=> succinyl-coa  (mitochondrion)
   Genes: Mmut

22. 3-oxoacid CoA-transferase (OCOAT1m), EC 2.8.3.5
   succinyl-coa + acetoacetate <=> succinate + acetoacetyl-coa  (mitochondrion)
   Genes: Oxct1 or LOC100771204 or LOC100772647 or LOC113833845

23. (S)-3-Hydroxyisobutyryl Coenzyme A Hydro-Lyase Valine, Leucine And Isoleucine Degradation (r0669)
   h2o + 2-methylprop-2-enoyl-coa => 3-hydroxyisobutyryl coenzyme a  (mitochondrion)
   Genes: Hadha and Ehhadh and Echs1

24. RE3326 (RE3326M)
   dihydrolipoamide c8h17nos2 + isobutyryl-coa <=> coenzyme a + s-(2-methylpropanoyl)-dihydrolipoamide  (mitochondrion)
   Genes: Bckdhb

25. Dihydrolipoyllysine-residue (2-methylpropanoyl)transferase, Isovaleryl-CoA forming (DHRT_ibcoa), EC 2.3.1.168
   coenzyme a + s-(2-methylpropanoyl)-dihydrolipoamide => dihydrolipoamide c8h17nos2 + isobutyryl-coa  (mitochondrion)
   Genes: LOC100759869

26. 2-oxoisovalerate dehydrogenase (acylating; 3-methyl-2-oxopentanoate), mitochondrial (OIVD3m), EC 1.2.1, 1.2.1.25
   coenzyme a + nicotinamide adenine dinucleotide + (s)-3-methyl-2-oxopentanoate => nicotinamide adenine dinucleotide - reduced + co2 + 2-methylbutanoyl-coa  (mitochondrion)
   Genes: (LOC100759869 and Bckdhb and Bckdha and Dld) or (Bckdha and Bckdhb and LOC100759869 and LOC100774281)

27. acyl-CoA dehydrogenase (2-methylbutanoyl-CoA), mitochondrial (ACOAD10m), EC 1.3.99.3
   flavin adenine dinucleotide oxidized + 2-methylbutanoyl-coa => flavin adenine dinucleotide reduced + trans-2-methylbut-2-enoyl-coa  (mitochondrion)
   Genes: Acadsb

28. 2-Methylprop-2-enoyl-CoA (2-Methylbut-2-enoyl-CoA), mitochondrial (ECOAH9m), EC 4.2.1.17
   h2o + trans-2-methylbut-2-enoyl-coa <=> (s)-3-hydroxy-2-methylbutyryl-coa  (mitochondrion)
   Genes: Echs1 or (Hadha and Hadhb) or Ehhadh

29. 3-hydroxyacyl-CoA dehydrogenase (2-Methylacetoacetyl-CoA), mitochondrial (HACD9m), EC 1.1.1.178, 1.1.1.35
   nicotinamide adenine dinucleotide + (s)-3-hydroxy-2-methylbutyryl-coa <=> proton + nicotinamide adenine dinucleotide - reduced + 2-methyl-3-acetoacetyl-coa  (mitochondrion)
   Genes: Hsd17b10 or Ehhadh or Hadh

30. (S)-2-Methylbutanoyl Coenzyme A:Acceptor 2, 3-Oxidoreductase Valine, Leucine And Isoleucine Degradation (r0603)
   ubiquinone-10 + 2-methylbutanoyl-coa <=> ubiquinol-10 + trans-2-methylbut-2-enoyl-coa  (mitochondrion)
   Genes: (Acadm and Acadsb) or (Acadsb and Acads)

Genes: LOC100759869, Hibch, Acat1, Acadsb, Ivd, Echs1, Hadha, Hadhb, Ehhadh, Hsd17b10, Hadh, Hibadh, Bcat1, Mccc1, Mccc2, Auh, Mlycd, Mcee, Mmut, Aldh6a1, Oxct1, LOC100771204, LOC100772647, LOC113833845, Bckdhb, Bckdha, Dld, LOC100774281, Pccb, Pcca, Acsf3, Acsf2, Acadm, Acads, Aldh7a1, Aldh2, LOC100757658, Aldh9a1, Aldh1b1